A KEGG organism pathway
Organism: Staphylococcus aureus subsp. aureus ST398 (MRSA) (Prokaryotes > Bacteria > Bacilli > Staphylococcus)
Genes are placed on KEGG's reference pathway by orthology. The organism may not use every step.

Reactions
L-Asparagine => L-Aspartate. L-Asparagine + H2O <=> L-Aspartate + Ammonia (R00485, EC 3.5.1.1). Catalysed by L-asparaginase: SAPIG1477.
3-Cyano-L-alanine => gamma-Glutamyl-beta-cyanoalanine. 3-Cyano-L-alanine + L-Glutamate <=> gamma-Glutamyl-beta-cyanoalanine + H2O (R03970, EC 2.3.2.2). Catalysed by gamma-glutamyltranspeptidase / glutathione hydrolase: ggt (SAPIG0219).
3-Aminopropiononitrile => gamma-Glutamyl-beta-aminopropiononitrile. 3-Aminopropiononitrile + L-Glutamate <=> gamma-Glutamyl-beta-aminopropiononitrile + H2O (R03971, EC 2.3.2.2). Catalysed by gamma-glutamyltranspeptidase / glutathione hydrolase: ggt.
Glycine <=> L-Serine. 5,10-Methylenetetrahydrofolate + Glycine + H2O <=> Tetrahydrofolate + L-Serine (R00945, EC 2.1.2.1). Catalysed by glycine hydroxymethyltransferase: glyA (SAPIG2155).

This pathway is Cyanoamino acid metabolism - Staphylococcus aureus subsp. aureus ST398 (MRSA).
KEGG pathway sug00460
Class: Metabolism > Metabolism of other amino acids
